# Cardiolipin Biosynthesis CL(13:0/13:0/16:0/i-24:0) (SMP0665633)

Organism: Rattus norvegicus
Category: Metabolite Pathway / Metabolic
Propagated by homology from SMP0225123

## Summary
Cardiolipin (CL) is an important component of the inner mitochondrial membrane where it constitutes about 20% of the total lipid composition. It is essential for the optimal function of numerous enzymes that are involved in mitochondrial energy metabolism (Wikipedia). Cardiolipin biosynthesis occurs mainly in the mitochondria, but there also exists an alternative synthesis route for CDP-diacylglycerol that takes place in the endoplasmic reticulum. This second route may supplement this pathway. All membrane-localized enzymes are coloured dark green in the image. First, dihydroxyacetone phosphate (or glycerone phosphate) from glycolysis is used by the cytosolic enzyme glycerol-3-phosphate dehydrogenase [NAD(+)] to synthesize sn-glycerol 3-phosphate. Second, the mitochondrial outer membrane enzyme glycerol-3-phosphate acyltransferase esterifies an acyl-group to the sn-1 position of sn-glycerol 3-phosphate to form 1-acyl-sn-glycerol 3-phosphate (lysophosphatidic acid or LPA). Third, the enzyme 1-acyl-sn-glycerol-3-phosphate acyltransferase converts LPA into phosphatidic acid (PA or 1,2-diacyl-sn-glycerol 3-phosphate) by esterifying an acyl-group to the sn-2 position of the glycerol backbone. PA is then transferred to the inner mitochondrial membrane to continue cardiolipin synthesis. Fourth, magnesium-dependent phosphatidate cytidylyltransferase catalyzes the conversion of PA into CDP-diacylglycerol. Fifth, CDP-diacylglycerol--glycerol-3-phosphate 3-phosphatidyltransferase synthesizes phosphatidylglycerophosphate (PGP). Sixth, phosphatidylglycerophosphatase and protein-tyrosine phosphatase dephosphorylates PGP to form phosphatidylglycerol (PG). Last, cardiolipin synthase catalyzes the synthesis of cardiolipin by transferring a phosphatidyl group from a second CDP-diacylglycerol to PG. It requires a divalent metal cation cofactor.

## References
PMID 15057822, PMID 22673903, PMID 15489334, PMID 15632090